A KEGG organism pathway
Organism: Riemerella anatipestifer CH3 (Prokaryotes > Bacteria > Bacteroidota > Riemerella)
Projected from a reference pathway through KEGG orthologs, so not all of it need apply to this organism.

## Reactions
- 2-Hydroxy-6-ketononatrienedioate => 2-Hydroxy-2,4-pentadienoate. 2-Hydroxy-6-ketononatrienedioate + H2O <=> 2-Hydroxy-2,4-pentadienoate + Fumarate (R06789, EC 3.7.1.14). Catalysed by 2-hydroxy-6-oxonona-2,4-dienedioate hydrolase: M949_1305.
- Succinate + 2-Hydroxy-2,4-pentadienoate => 2-Hydroxy-6-oxonona-2,4-diene-1,9-dioate. 2-Hydroxy-2,4-pentadienoate + Succinate <=> 2-Hydroxy-6-oxonona-2,4-diene-1,9-dioate + H2O (R02603, EC 3.7.1.14). Catalysed by 2-hydroxy-6-oxonona-2,4-dienedioate hydrolase: M949_1305.
- 3,4-Dihydroxybenzoate => 3-Carboxy-cis,cis-muconate. 3,4-Dihydroxybenzoate + Oxygen <=> 3-Carboxy-cis,cis-muconate (R01631, EC 1.13.11.3). Catalysed by protocatechuate 3,4-dioxygenase, beta subunit: M949_0031.

This pathway is Degradation of aromatic compounds - Riemerella anatipestifer CH3.
KEGG pathway rat01220
Class: Pathway map

Microorganisms are known to be capable of degrading diverse chemical substances including man-made chemicals in the environment that are mostly aromatic compounds. This diagram illustrates combination patterns of reaction modules for biodegradation of aromatic compounds, consisting of three main types of ring dihydroxylation modules, followed by meta- or ortho-cleavage modules, together with an optional preprocessing module for converting methyl group to carboxyl group on the aromatic ring.
